One subsystem of bin_148 (David-Lee86/min-com-choc), a genome-scale metabolic model of an organism or community that the file does not name: 4 reactions and 22 genes.

1. succinate dehydrogenase (irreversible)
   a ubiquinone + succinate => a ubiquinol + fumarate  (cytosol)
   Genes: (bin_148_contig4_66287_67888_+) or (bin_148_contig4_67925_68707_+)

2. NADH dehydrogenase (ubiquinone-8 )
   5 H+ [cytosol] + NADH [cytosol] + a ubiquinone [cytosol] <=> 4 H+ [extracellular] + NAD+ [cytosol] + a ubiquinol [cytosol]
   Genes: (bin_148_contig18_33010_34038_-) or (bin_148_contig3_109666_110958_+) or (bin_148_contig18_29504_31456_-) or (bin_148_contig18_40622_40987_-) or (bin_148_contig18_36132_37460_-) or (bin_148_contig18_40045_40608_-) or (bin_148_contig3_52474_52905_-) or (bin_148_contig18_39390_39995_-) or (bin_148_contig18_37472_38113_-) or (bin_148_contig6_352422_353939_-) or (bin_148_contig18_34045_36126_-) or (bin_148_contig18_31478_32485_-) or (bin_148_contig18_27995_29500_-) or (bin_148_contig8_77134_78252_+) or (bin_148_contig15_32514_33530_+) or (bin_148_contig18_38110_39393_-) or (bin_148_contig18_32522_33010_-)

3. 1.10.2.2-RXN
   a ubiquinol [cytosol] + 2 an oxidized c-type cytochrome [extracellular] => 2 H+ [extracellular] + a ubiquinone [cytosol] + 2 a reduced c-type cytochrome [extracellular]
   Genes: bin_148_contig6_466178_466882_+

4. CYTOCHROME-C-OXIDASE-RXN
   8 H+ [cytosol] + dioxygen [cytosol] + 4 a reduced c-type cytochrome [extracellular] => 4 H+ [extracellular] + 2 H2O [cytosol] + 4 an oxidized c-type cytochrome [extracellular]
   Genes: (bin_148_contig18_93910_94683_-) or (bin_148_contig18_94683_95201_-)

Genes: bin_148_contig4_66287_67888_+, bin_148_contig4_67925_68707_+, bin_148_contig18_33010_34038_-, bin_148_contig3_109666_110958_+, bin_148_contig18_29504_31456_-, bin_148_contig18_40622_40987_-, bin_148_contig18_36132_37460_-, bin_148_contig18_40045_40608_-, bin_148_contig3_52474_52905_-, bin_148_contig18_39390_39995_-, bin_148_contig18_37472_38113_-, bin_148_contig6_352422_353939_-, bin_148_contig18_34045_36126_-, bin_148_contig18_31478_32485_-, bin_148_contig18_27995_29500_-, bin_148_contig8_77134_78252_+, bin_148_contig15_32514_33530_+, bin_148_contig18_38110_39393_-, bin_148_contig18_32522_33010_-, bin_148_contig6_466178_466882_+, bin_148_contig18_93910_94683_-, bin_148_contig18_94683_95201_-

Subsystem: aerobic respiration I (cytochrome c)